Atrazine degradation - Cupriavidus sp. P-10
KEGG pathway cupp00791
Organism: Cupriavidus sp. P-10 (Prokaryotes > Bacteria > Betaproteobacteria > Cupriavidus)
The steps and any description are KEGG's general ones. This genome's genes are matched to them by orthology.
Only part of this genome's gene assignments is listed here.
Class: Metabolism > Xenobiotics biodegradation and metabolism

## Reactions
Urea => CO2. Urea + H2O <=> CO2 + 2 Ammonia (R00131, EC 3.5.1.5). Catalysed by urease subunit alpha: ureC (CTP10_R09570).
Urea => HCO3-. Urea + 2 H2O <=> HCO3- + 2 Ammonia (R13420, EC 3.5.1.5). Catalysed by urease subunit alpha: ureC.
